De Novo Triacylglycerol Biosynthesis TG(18:3(9Z,12Z,15Z)/18:3(9Z,12Z,15Z)/22:6(4Z,7Z,10Z,13Z,16Z,19Z)) (SMP0016125, PW017000)

Organism: Homo sapiens
Category: Metabolite Pathway / Metabolic

Reactions
1. NADH + Dihydroxyacetone phosphate + Hydrogen Ion => NAD + Glycerol 3-phosphate; catalysed by Glycerol-3-phosphate dehydrogenase [NAD(+)], cytoplasmic (GPD1)
2. alpha-Linolenoyl-CoA + Glycerol 3-phosphate => Coenzyme A + LPA(18:3(9Z,12Z,15Z)/0:0); catalysed by Glycerol-3-phosphate acyltransferase 1, mitochondrial (GPAM)
3. alpha-Linolenoyl-CoA + LPA(18:3(9Z,12Z,15Z)/0:0) => Coenzyme A + PA(18:3(9Z,12Z,15Z)/18:3(9Z,12Z,15Z)); catalysed by 1-acyl-sn-glycerol-3-phosphate acyltransferase alpha (AGPAT1)
4. Water + PA(18:3(9Z,12Z,15Z)/18:3(9Z,12Z,15Z)) => DG(18:3(9Z,12Z,15Z)/18:3(9Z,12Z,15Z)/0:0) + Phosphate; catalysed by Phosphatidate phosphatase LPIN1 (LPIN1)
5. Docosahexaenoyl-CoA + DG(18:3(9Z,12Z,15Z)/18:3(9Z,12Z,15Z)/0:0) => Coenzyme A + TG(18:3(9Z,12Z,15Z)/18:3(9Z,12Z,15Z)/22:6(4Z,7Z,10Z,13Z,16Z,19Z))[iso3]; catalysed by Diacylglycerol O-acyltransferase 1 (DGAT1)

Linked pathways
Glycolysis via Dihydroxyacetone phosphate

Proteins
Glycerol-3-phosphate acyltransferase 1, mitochondrial (GPAM, Q9HCL2); Glycerol-3-phosphate dehydrogenase [NAD(+)], cytoplasmic (GPD1, P21695); 1-acyl-sn-glycerol-3-phosphate acyltransferase alpha (AGPAT1, Q99943); Diacylglycerol O-acyltransferase 1 (DGAT1, O75907); Phosphatidate phosphatase LPIN1 (LPIN1, Q14693)

Metabolites
Coenzyme A; DG(18:3(9Z,12Z,15Z)/18:3(9Z,12Z,15Z)/0:0); Dihydroxyacetone phosphate; Docosahexaenoyl-CoA; Glycerol 3-phosphate; Hydrogen Ion; LPA(18:3(9Z,12Z,15Z)/0:0); NAD; NADH; PA(18:3(9Z,12Z,15Z)/18:3(9Z,12Z,15Z)); Phosphate; TG(18:3(9Z,12Z,15Z)/18:3(9Z,12Z,15Z)/22:6(4Z,7Z,10Z,13Z,16Z,19Z))[iso3]; Water; alpha-Linolenoyl-CoA

Description
A triglyceride (TG, triacylglycerol, TAG, or triacylglyceride) is an ester derived from glycerol and three fatty acids. Triglycerides are the main constituents of body fat in humans and other animals, as well as vegetable fat. They are also present in the blood to enable the bidirectional transference of adipose fat and blood glucose from the liver, and are a major component of human skin oils. (Wikipedia) De novo biosynthesis of triglycerides is also known as the phosphatidic acid pathway, and it is mainly associated with the liver and adipose tissue. All membrane-localized enzymes are coloured dark green in the image. First, dihydroxyacetone phosphate (or glycerone phosphate) from glycolysis is used by the cytosolic enzyme glycerol-3-phosphate dehydrogenase [NAD(+)] to synthesize sn-glycerol 3-phosphate. Second, the mitochondrial outer membrane enzyme glycerol-3-phosphate acyltransferase esterifies an acyl-group to the sn-1 position of sn-glycerol 3-phosphate to form 1-acyl-sn-glycerol 3-phosphate (lysophosphatidic acid or LPA). The next three steps are localized to the endoplasmic reticulum membrane. The enzyme 1-acyl-sn-glycerol-3-phosphate acyltransferase converts LPA into phosphatidic acid (1,2-diacyl-sn-glycerol 3-phosphate) by esterifying an acyl-group to the sn-2 position of the glycerol backbone. Next, magnesium-dependent phosphatidate phosphatase catalyzes the conversion of phosphatidic acid into diacylglycerol. Last, the enzyme diacylglycerol O-acyltransferase synthesizes triacylglycerol from diacylglycerol and a fatty acyl-CoA.

References
PMID 18238778, PMID 21873652, PMID 16214399, PMID 8944226, PMID 24549054, PMID 7772607, PMID 14702039, PMID 17974005